Phenylalanine and Tyrosine Branches from Chorismate in Rhodopseudomonas palustris CGA009
Subsystem of Rhodopseudomonas palustris CGA009 SEED model (ModelSEED/ProjectNotebooks), a genome-scale metabolic model of Rhodopseudomonas palustris CGA009. It holds 5 reactions and 2 genes.

- 2-Oxoglutarate + L-Tyrosine ⇌ L-Glutamate + p-hydroxyphenylpyruvate in the cytosol. L-Tyrosine:2-oxoglutarate aminotransferase (EC 2.6.1.1), encoded by peg.4418.
- 2-Oxoglutarate + L-Phenylalanine ⇌ L-Glutamate + Phenylpyruvate in the cytosol. L-Phenylalanine:2-oxoglutarate aminotransferase (EC 2.6.1.1), encoded by peg.4418.
- Oxaloacetate + Pretyrosine ⇌ L-Aspartate + Prephenate in the cytosol. L-Aspartate:2-oxoglutarate aminotransferase (EC 2.6.1.57), encoded by peg.4418.
- NADP + Prephenate → NADPH + CO2 + p-hydroxyphenylpyruvate in the cytosol. Prephenate:NADP+ oxidoreductase(decarboxylating) (EC 1.3.1.13), encoded by peg.4419.
- NAD + Prephenate → NADH + CO2 + p-hydroxyphenylpyruvate in the cytosol. Prephenate:NAD+ oxidoreductase(decarboxylating) (EC 1.3.1.12), encoded by peg.4419.